Galactose metabolism in Homo sapiens
Subsystem of RECON1 (zakandrewking/Theseus), a genome-scale metabolic model of Homo sapiens. It holds 12 reactions and 19 genes.

- ATP + D-Galactose -> ADP + alpha-D-Galactose 1-phosphate + H+ in the cytosol. galactokinase, encoded by GALK1 or GALK2 or GALK2.
- alpha-D-Galactose 1-phosphate + H+ + UTP <-> Diphosphate + UDPgalactose in the cytosol. galactose-1-phosphate uridylyltransferase (EC 2.7.7.10, 2.7.7.64), encoded by GALT or GALT or GALT.
- UDPglucose <-> UDPgalactose in the cytosol. UDPglucose 4-epimerase (EC 5.1.3.2), encoded by GALE or GALE.
- alpha-D-Galactose 1-phosphate + UDPglucose <-> D-Glucose 1-phosphate + UDPgalactose in the cytosol. UDPglucose--hexose-1-phosphate uridylyltransferase (EC 2.7.7.12), encoded by GALT or GALT or GALT.
- D-Glucose 1-phosphate + H+ + UTP <-> Diphosphate + UDPglucose in the cytosol. UTP-glucose-1-phosphate uridylyltransferase, encoded by UGP2 or UGP2 or UGP2.
- D-Galactose + H+ + NADPH <-> Galactitol + NADP+ in the cytosol. D-Galactose:NADP+ 1-oxidoreductase (EC 1.1.1.21), encoded by AKR1B1 or AKR1A1 or AKR1A1.
- ATP + D-Tagatose -> ADP + H+ + D-Tagatose 1-phosphate in the cytosol. ketohexokinase (D-tagatose), encoded by KHK or KHK.
- D-Tagatose 1-phosphate <-> Dihydroxyacetone phosphate + D-Glyceraldehyde in the cytosol. D-Tagatose 1-phosphate D-glyceraldehyde-3-phosphate-lyase, encoded by ALDOB.
- H2O + Lactose -> D-Galactose + D-Glucose in the extracellular space. b-galactosidase, extracellular (EC 3.2.1.108, 3.2.1.23), encoded by LCT.
- H2O + Lactose -> D-Galactose + D-Glucose in the lysosome. b-galactosidase,lysosomal (EC 3.2.1.108, 3.2.1.23), encoded by (GALNS and GLB1 and NEU1 and CTSA) or (GLB1 and CTSA).
- H2O + Sucrose -> D-Fructose + D-Glucose in the extracellular space. sucrose hydrolyzing enxyme, extracellular (EC 2.4.1.10, 2.4.1.4, 2.4.1.9), encoded by SI or MGAM.
- D-Glucose + UDPgalactose -> H+ + Lactose + UDP in the Golgi apparatus. UDPgalactose:D-glucose 4-beta-D-galactosyltransferase, Golgi apparatus (EC 2.4.1.22), encoded by (B4GALT1 and LALBA) or B4GALT2 or B4GALT2.

Genes: ALDOB, GALK1, GALK2, AKR1B1, AKR1A1, GALT, UGP2, KHK, LCT, GALNS, GLB1, NEU1, CTSA, SI, MGAM, GALE, B4GALT1, LALBA, B4GALT2